One subsystem of output_pathwaytools_LF82 (PaulineGHG/aucomana), a genome-scale metabolic model of an organism or community that the file does not name: 6 reactions and 8 genes.

reaction | equation | compartment | EC | gene rule | PMID
Aspartate-semialdehyde dehydrogenase | NADP+ + L-aspartate 4-semialdehyde + phosphate ⇌ L-aspartyl-4-phosphate + NADPH + H+ | cytosol | - | LF82_0161 | -
bifunctional aspartokinase/homoserine dehydrogenase II | L-aspartate + ATP → L-aspartyl-4-phosphate + ADP | cytosol | - | (LF82_1327) or (LF82_2259) or (LF82_1239) | -
Diaminopimelate epimerase | L,L-diaminopimelate ⇌ meso-diaminopimelate | cytosol | - | LF82_0441 | -
Diaminopimelate decarboxylase | meso-diaminopimelate + H+ → L-lysine + CO2 | cytosol | - | LF82_1238 | -
Dihydrodipicolinate synthase | pyruvate + L-aspartate 4-semialdehyde → (2S,4S)-4-hydroxy-2,3,4,5-tetrahydrodipicolinate + H2O + H+ | cytosol | - | LF82_0437 | -
Dihydrodipicolinate reductase | (2S,4S)-4-hydroxy-2,3,4,5-tetrahydrodipicolinate + NAD(P)H + H+ → (S)-2,3,4,5-tetrahydrodipicolinate + NAD(P)+ + H2O | cytosol | - | LF82_0438 | -

Subsystem: L-lysine biosynthesis VI